Fatty Acid Metabolism in Alistipes obesi
Subsystem of EMBL GEMs Alistipes obesi, a genome-scale metabolic model of Alistipes obesi. It holds 6 reactions.
The model file names no subsystems; reactions are grouped by the subsystem or pathway that their identifiers have in BiGG, VMH, KEGG or MetaCyc, so a group may be only a fragment of its pathway.

reaction | equation | compartment | EC | gene rule | PMID
FAO10 | ATP + 9 Coenzyme A + 7 Flavin adenine dinucleotide oxidized + 8 H2O + 8 Nicotinamide adenine dinucleotide + Octadecenoate (n-C18:1) => 9 Acetyl-CoA + AMP + 7 Flavin adenine dinucleotide reduced + 8 H+ + 8 Nicotinamide adenine dinucleotide - reduced + Diphosphate | cytosol | - | - | -
FAO11 | ATP + 8 Coenzyme A + 6 Flavin adenine dinucleotide oxidized + 7 H2O + Hexadecenoate (n-C16:1) + 7 Nicotinamide adenine dinucleotide => 8 Acetyl-CoA + AMP + 6 Flavin adenine dinucleotide reduced + 7 H+ + 7 Nicotinamide adenine dinucleotide - reduced + Diphosphate | cytosol | - | - | -
PLIPA1E160 | H2O + Phosphatidylethanolamine (dihexadecanoyl, n-C16:0) => 2-Acyl-sn-glycero-3-phosphoethanolamine (n-C16:0) + H+ + Hexadecanoate (n-C16:0) | cytosol | 3.1.1.32 | - | -
Fatty acid oxidation (n-C16:0) | ATP + 8 Coenzyme A + 7 Flavin adenine dinucleotide oxidized + 7 H2O + Hexadecanoate (n-C16:0) + 7 Nicotinamide adenine dinucleotide => 8 Acetyl-CoA + AMP + 7 Flavin adenine dinucleotide reduced + 7 H+ + 7 Nicotinamide adenine dinucleotide - reduced + Diphosphate | cytosol | - | - | -
PLIPA1E180 | H2O + Phosphatidylethanolamine (dioctadecanoyl, n-C18:0) => 2-Acyl-sn-glycero-3-phosphoethanolamine (n-C18:0) + H+ + Octadecanoate (n-C18:0) | cytosol | 3.1.1.32 | - | -
Fatty acid oxidation (octadecanoate) | ATP + 9 Coenzyme A + 8 Flavin adenine dinucleotide oxidized + 8 H2O + 8 Nicotinamide adenine dinucleotide + Octadecanoate (n-C18:0) => 9 Acetyl-CoA + AMP + 8 Flavin adenine dinucleotide reduced + 8 H+ + 8 Nicotinamide adenine dinucleotide - reduced + Diphosphate | cytosol | - | - | -